Retinol metabolism in Pseudomonas aeruginosa
Subsystem of Pseudomonas_aeruginosa_T52373_SEED_model (liaochen1988/Source_code_for_Pseudomonas_Metabolomics_Paper), a genome-scale metabolic model of Pseudomonas aeruginosa. It holds 7 reactions and 8 genes.
The model file names no subsystems; reactions are grouped by the subsystem or pathway that their identifiers have in BiGG, VMH, KEGG or MetaCyc, so a group may be only a fragment of its pathway.

1. Palmitoyl-CoA:retinol O-acyltransferase, EC 2.3.1.76
   Palmitoyl-CoA + Retinol <=> CoA + Retinol palmitate  (cytosol_0)
   Genes: fig|287.6632.peg.4382

2. beta-Carotene:oxygen 15,15'-oxidoreductase (bond-cleaving), EC 1.13.11.63, 1.14.99.36
   O2 + beta-Carotene <=> 2 Retinal  (cytosol_0)
   Genes: fig|287.6632.peg.4466

3. Retinol:NAD+ oxidoreductase, EC 1.1.1.1, 1.1.1.105
   NAD + Retinol <=> NADH + H+ + Retinal  (cytosol_0)
   Genes: fig|287.6632.peg.5524 or fig|287.6632.peg.3149 or fig|287.6632.peg.4060 or fig|287.6632.peg.5773 or fig|287.6632.peg.2815

4. retinal:NAD+ oxidoreductase, EC 1.2.1.36
   H2O + NAD + Retinal <=> NADH + 2 H+ + Tretin M  (cytosol_0)
   Genes: fig|287.6632.peg.911

5. Acyl-CoA:retinol O-acyltransferase, EC 2.3.1.76
   Retinol + Acyl-CoA <=> CoA + H+ + Retinyl ester  (cytosol_0)
   Genes: fig|287.6632.peg.4382

6. Palmitoyl-CoA:retinol O-acyltransferase, EC 2.3.1.76
   Palmitoyl-CoA + 11-cis-Retinol <=> CoA + 11-cis-Retinyl palmitate  (cytosol_0)
   Genes: fig|287.6632.peg.4382

7. retinal:NAD+ oxidoreductase, EC 1.2.1.36
   H2O + NAD + 9-cis-Retinal <=> NADH + 2 H+ + 9-cis-Retinoic acid  (cytosol_0)
   Genes: fig|287.6632.peg.911

Genes: fig|287.6632.peg.4382, fig|287.6632.peg.4466, fig|287.6632.peg.5524, fig|287.6632.peg.3149, fig|287.6632.peg.4060, fig|287.6632.peg.5773, fig|287.6632.peg.2815, fig|287.6632.peg.911